1496.17322.PATRIC.KEGGprot.bhi (csbl/cdifficile_diet_interactions): Thiamine metabolism
Organism: an organism or community that the file does not name
9 reactions and 16 genes.
The model file names no subsystems; reactions are grouped by the subsystem or pathway that their identifiers have in BiGG, VMH, KEGG or MetaCyc, so a group may be only a fragment of its pathway.
Identifiers like cdf:CD630_16000 are KEGG genes, often of other species, which seem to stand in for this genome's matching genes.

- 4-Methyl-5--2-hydroxyethyl-thiazole + ATP ⇌ 4-Methyl-5--2-phosphoethyl-thiazole + ADP + H+ in the cytosol. Hydroxyethylthiazole Kinase (EC 2.7.1.50), encoded by cdf:CD630_16000 or bmet:BMMGA3_07545 or beo:BEH_07000.
- 4-Amino-2-methyl-5-diphosphomethylpyrimidine + H+ + 4-Methyl-5--2-phosphoethyl-thiazole ⇌ PPi + Thiamine phosphate in the cytosol. Tmp-Ppase (EC 2.5.1.3), encoded by cdf:CD630_17060 or cdf:CD630_16010 or pbj:VN24_01925.
- Thiamine phosphate + H2O → Thiamin + Phosphate + H+ in the cytosol. Rxnqt-4191.D (EC 3.1.3.-, 3.1.3.100, 3.1.3.2), encoded by psuu:Psuf_007680 or ddh:Desde_2778 or llm:llmg_1854 or cdf:CD630_25760 or pdc:CDIF630_03668.
- ATP + Thiamin ⇌ AMP + TPP + H+ in the cytosol. Thiamine Pyrophosphokinase (EC 2.7.6.2), encoded by jpo:G7058_02120 or cdf:CD630_25740.
- TPP + H2O ⇌ Phosphate + H+ + Thiamine phosphate in the cytosol. Thiamin Diphosphate Phosphohydrolase (EC 3.6.1.15), encoded by psuu:Psuf_007680 or ddh:Desde_2778 or cdf:CD630_25760 or pdc:CDIF630_03668.
- Pyruvate + H+ + Glyceraldehyde3-phosphate → CO2 + 1-deoxy-D-xylulose5-phosphate in the cytosol. 1-Deoxy-D-Xylulose-5-Phosphate Synthase (EC 2.2.1.7), encoded by cdf:CD630_12070.
- (2R,5Z)-4-methyl-5-[2-(phosphonatooxy)ethylidene]-2,5-dihydro-1,3-thiazole-2-carboxylate → 2-(2-Carboxy-4-methylthiazol-5-yl)ethyl phosphate in the cytosol. 2-(2-carboxy-4-methylthiazol-5-yl)ethyl phosphate isomerase (EC 5.3.99.10), encoded by bthi:BTK_04255.
- Toxopyrimidine + ATP ⇌ ADP + H+ + 4-Amino-5-phosphomethyl-2-methylpyrimidine in the cytosol. Hydroxymethylpyrimidine Kinase (Phosphorylating) (EC 2.7.1.49), encoded by cdf:CD630_15990.
- 4-Amino-5-phosphomethyl-2-methylpyrimidine + ATP ⇌ ADP + 4-Amino-2-methyl-5-diphosphomethylpyrimidine in the cytosol. Hydroxymethylpyrimidine Phosphokinase (EC 2.7.4.7), encoded by cdf:CD630_15990.

Genes: cdf:CD630_16000, bmet:BMMGA3_07545, beo:BEH_07000, psuu:Psuf_007680, ddh:Desde_2778, llm:llmg_1854, cdf:CD630_25760, pdc:CDIF630_03668, cdf:CD630_12070, jpo:G7058_02120, cdf:CD630_25740, bthi:BTK_04255, cdf:CD630_17060, cdf:CD630_16010, pbj:VN24_01925, cdf:CD630_15990